# Cardiolipin Biosynthesis CL(10:0/14:0/20:1(13Z)/28:1(11Z)) (SMP0003429, PW004227)

Organism: Saccharomyces cerevisiae
Category: Metabolite Pathway / Metabolic

## Summary
The biosynthesis of cardiolipin (CL) begins in the endoplasmic reticulum. Glycerone phosphate interacts with an NADPH resulting in the release of NADP and glycerol 3-phosphate. Glycerol 3-phosphate reacts with glycerol-3-phosphate O-acyltransferase resulting in the release of 1-acyl-sn-glycerol 3-phosphate (lysophosphatidic acid or LysoPA). The resulting compound reacts with an acyl-CoA via lysophosphatidate acyltransferase, resulting in the release of a phosphatidic acid (PA or 1,2-diacyl-sn-glycerol 3-phosphate). Phosphatidic acid is transported to the mitochondrial outer membrane. Once in, it gets transported into the mitochondrial inner membrane. The phosphatidic acid reacts with cytidine triphosphate through a phosphatidate cytidyltransferase resulting in the release of a CDP-diacylglycerol (CDP-DG). The resulting compound reacts with a glycerol 3-phosphate through a CDP-diacylglycerol-glycerol-3-phosphate 3-phosphatidyltransferase resulting in the release of cytidine monophosphate and phosphatidylglycerophosphate (PGP). PGP reacts with phosphatidylglycerophosphatase GEP4 resulting in the release of phosphatidylglycerol (PG). PG reacts with a CDP-DG through a cardiolipin synthase resulting in the release of CL and cytidine monophosphate. Cardiolipin remodelling begins with the removal of an acyl chain to form 1-monolysocardiolipin (1-MLCL) via the lipase Cld1p. This is followed by the enzyme Taz1p transferring an acyl chain from a phospholipid (e.g. phosphatidylcholine) to reform cardiolipin.

## Proteins
Glycerol-3-phosphate O-acyltransferase 2 (GPT2, P36148); Glycerol-3-phosphate O-acyltransferase 1 (SCT1, P32784); acyl-CoA:lyso-phospholipid acyltransferase (ALE1, Q08548); Probable 1-acyl-sn-glycerol-3-phosphate acyltransferase (SLC1, P33333); Lipase 4 (TGL4, P36165); Lysophosphatidic acid:oleoyl-CoA acyltransferase 1 (LOA1, Q06508); Lipase 5 (TGL5, Q12043); CDP-diacylglycerol--glycerol-3-phosphate 3-phosphatidyltransferase (PGS1, P25578); Phosphatidate cytidylyltransferase, mitochondrial (TAM41, P53230); Phosphatidylglycerophosphatase GEP4, mitochondrial (GEP4, P38812); Protein UPS1, mitochondrial (UPS1, Q05776); Mitochondrial distribution and morphology protein 34 (MDM34, P53083); Phosphatidate cytidylyltransferase (CDS1, P38221); Mitochondrial distribution and morphology protein 35 (MDM35, O60200); Maintenance of mitochondrial morphology protein 1 (MMM1, P41800); Mitochondrial distribution and morphology protein 10 (MDM10, P18409); Mitochondrial distribution and morphology protein 12 (MDM12, Q92328); Cardiolipin synthase (CMP-forming) (CRD1, Q07560); lipase Cldp1 (CENPK1137D_3078, N1P9W4); transacylase Taz1p (CENPK1137D_1833, N1NWI7)

## Metabolites
(2E)-Hexadecenoyl-CoA; 1-MLCL(0:0/10:0/14:0/20:1(13Z)); 1-palmitoylglycerol 3-phosphate; 2-MLCL(16:0/16:0/16:0/0:0); CDP-DG(10:0/14:0); CDP-DG(20:1(13Z)/28:1(11Z)); CL(10:0/14:0/20:1(13Z)/28:1(11Z)); Coenzyme A; Cytidine monophosphate; Cytidine triphosphate; Glycerol 3-phosphate; Glycerone phosphate; Hydrogen Ion; NADP; NADPH; PA(10:0/14:0); PG(16:0/16:0); PGP(16:0/16:0); Palmityl-CoA; Phosphate; Pyrophosphate; Water

## Reactions
1. Hydrogen Ion + Glycerone phosphate + NADPH => NADP + Glycerol 3-phosphate
2. (2E)-Hexadecenoyl-CoA + Glycerol 3-phosphate => Coenzyme A + 1-palmitoylglycerol 3-phosphate; catalysed by Glycerol-3-phosphate O-acyltransferase (GPT2, SCT1)
3. Palmityl-CoA + 1-palmitoylglycerol 3-phosphate => Coenzyme A + PA(10:0/14:0); catalysed by oleoyl-CoA: lysophosphatidate acyltransferase (LOA1, ALE1, TGL4, SLC1, TGL5)
4. Transport: PA(10:0/14:0) [Mitochondrial Outer Membrane] => PA(10:0/14:0) [Inner Membrane]; transporter: Ups1/Mdm35p heterodimer (UPS1, MDM35)
5. Transport: PA(10:0/14:0) [Endoplasmic Reticulum] => PA(10:0/14:0) [Mitochondrial Outer Membrane]; transporter: ERMES COMPLEX (MMM1, MDM12, MDM10, MDM34)
6. PA(10:0/14:0) + Cytidine triphosphate + Hydrogen Ion => CDP-DG(10:0/14:0) + Pyrophosphate; catalysed by Phosphatidate cytidylyltransferase (CDS1, TAM41); EC 2.7.7.41
7. CDP-DG(10:0/14:0) + Glycerol 3-phosphate => Cytidine monophosphate + PGP(16:0/16:0) + Hydrogen Ion; catalysed by CDP-diacylglycerol--glycerol-3-phosphate 3-phosphatidyltransferase (PGS1); EC 2.7.8.5
8. Water + PGP(16:0/16:0) => PG(16:0/16:0) + Phosphate; catalysed by Phosphatidylglycerophosphatase GEP4, mitochondrial (GEP4); EC 3.1.3.27
9. CDP-DG(20:1(13Z)/28:1(11Z)) + PG(16:0/16:0) => Cytidine monophosphate + Hydrogen Ion + CL(10:0/14:0/20:1(13Z)/28:1(11Z)); catalysed by Cardiolipin synthase (CMP-forming) (CRD1); EC 2.7.8.41
10. CL(10:0/14:0/20:1(13Z)/28:1(11Z)) => CL(10:0/14:0/20:1(13Z)/28:1(11Z)) (the change is not specified)
11. CL(10:0/14:0/20:1(13Z)/28:1(11Z)) => 1-MLCL(0:0/10:0/14:0/20:1(13Z)); catalysed by lipase Cldp1 (CENPK1137D_3078)
12. 1-MLCL(0:0/10:0/14:0/20:1(13Z)) => 2-MLCL(16:0/16:0/16:0/0:0)
13. 2-MLCL(16:0/16:0/16:0/0:0) => 2-MLCL(16:0/16:0/16:0/0:0) (the change is not specified)
14. 2-MLCL(16:0/16:0/16:0/0:0) => CL(10:0/14:0/20:1(13Z)/28:1(11Z)); catalysed by transacylase Taz1p (CENPK1137D_1833)

## References
PMID 8196651, PMID 7961476, PMID 15210723, PMID 7476212, PMID 8789261, PMID 9169874, PMID 11544256, PMID 8196765, PMID 24374639, PMID 7608137, PMID 1332308, PMID 8972579, PMID 8203164